A KEGG organism pathway
Organism: Stenotrophomonas sp. 169 (Prokaryotes > Bacteria > other Gammaproteobacteria > Stenotrophomonas)
Derived from the reference map by orthology, which does not show that the pathway is active here.
Only part of this genome's gene assignments is listed here.

Genes
rpoA (ICJ04_14725): DNA-directed RNA polymerase subunit alpha [K03040; EC 2.7.7.6]
rpoB (ICJ04_14880): DNA-directed RNA polymerase subunit beta [K03043; EC 2.7.7.6]
rpoC (ICJ04_14875): DNA-directed RNA polymerase subunit beta' [K03046; EC 2.7.7.6]
rpoZ (ICJ04_04155): DNA-directed RNA polymerase subunit omega [K03060; EC 2.7.7.6]

Name of this pathway: RNA polymerase - Stenotrophomonas sp. 169
KEGG pathway steq03020
Class: Genetic Information Processing > Transcription
